Lysine degradation in Campylobacter concisus (strain 13826)
Subsystem of Path2Models BMID000000141824, a genome-scale metabolic model of Campylobacter concisus (strain 13826). It holds 4 reactions and 4 genes.
The model assigns no subsystems; reactions are grouped by the KEGG pathway of their KEGG reaction, so a group may be only a fragment of its pathway. Arrows are two-way because the pipeline did not curate directions.

reaction | equation | compartment | EC | gene rule | PMID
N6-(L-1,3-Dicarboxypropyl)-L-lysine:NAD+ oxidoreductase (L-lysine-forming) | H2O + L-saccharopine + NAD(+) <-> H(+) + NADH(2-) + 2-oxoglutarate + L-lysinium(1+) | intracellular | 1.5.1.7 | CCC13826_0747 or MetaCyc_GHAC_314_MONOMER | -
N6-(L-1,3-Dicarboxypropyl)-L-lysine:NADP+ oxidoreductase (L-lysine-forming) | H2O + L-saccharopine + NADP(+) <-> H(+) + 2-oxoglutarate + NADPH + L-lysinium(1+) | intracellular | 1.5.1.7, 1.5.1.8 | CCC13826_0747 | -
N6-(L-1,3-Dicarboxypropyl)-L-lysine:NAD+ oxidoreductase | H2O + L-saccharopine + NAD(+) <-> H(+) + NADH(2-) + allysine zwitterion + L-glutamate | intracellular | 1.5.1.9 | MetaCyc_GHAC_750_MONOMER | -
D-Lysine:2-oxocarboxylate aminotransferase | a 2-oxocarboxylate + D-lysinium(1+) <-> a D-amino acid + 6-amino-2-oxohexanoic acid zwitterion | intracellular | 2.6.1.21 | CCC13826_1079 | -

Genes: CCC13826_0747, MetaCyc_GHAC_314_MONOMER, CCC13826_1079, MetaCyc_GHAC_750_MONOMER